Geraniol degradation in Bacillus tusciae (strain DSM 2912 / NBRC 15312 / T2)
Subsystem of Path2Models BMID000000140889, a genome-scale metabolic model of Bacillus tusciae (strain DSM 2912 / NBRC 15312 / T2). It holds 5 reactions and 7 genes.
The model assigns no subsystems; reactions are grouped by the KEGG pathway of their KEGG reaction, so a group may be only a fragment of its pathway. Arrows are two-way because the pipeline did not curate directions.

- CoA + 5-methyl-3-oxo-4-hexenoyl-CoA <-> acetyl-CoA(4-) + 3-methylbut-2-enoyl-CoA in the intracellular. 3-methylcrotonyl-CoA:acetyl-CoA C-acyltransferase (EC 2.3.1.16), encoded by Btus_0525 or Btus_1057. KEGG R08095.
- CoA + 7-methyl-3-oxooct-6-enoyl-CoA OK <-> acetyl-CoA(4-) + 5-methylhex-4-enoyl-CoA in the intracellular. 7-methyl-3-oxo-6-octenoyl-CoA:acetyl-CoA C-acyltransferase (EC 2.3.1.-, 2.3.1.16), encoded by Btus_0525 or Btus_1057. KEGG R08091.
- H2O + (2E)-5-methylhexa-2,4-dienoyl-CoA <-> 3-hydroxy-5-methylhex-4-enoyl-CoA in the intracellular. 3-hydroxy-5-methylhex-4-enoyl-CoA hydro-lyase (EC 4.2.1.-, 4.2.1.17), encoded by Btus_2339. KEGG R08093.
- AH2 + Geranoyl-CoA <-> citronellyll-CoA + an oxidized electron acceptor in the intracellular. R08089 (EC 1.3.99.-), encoded by Btus_1728. KEGG R08089.
- 4 H(+) + acetate + 7-methyl-3-oxooct-6-enoyl-CoA OK <-> 4 H(+) + 3-hydroxy-3-(4-methylpent-3-en-1-yl)glutaryl-CoA(5-) in the intracellular. 3-hydroxy-3-(4-methylpent-3-en-1-yl)glutaryl-CoA acetate-lyase (7-methyl-3-oxooct-6-enoyl-CoA-forming) (EC 4.1.3.26, 4.1.3.4), encoded by Btus_1269 or Btus_1869 or Btus_2163. KEGG R08090.

Genes: Btus_0525, Btus_1057, Btus_2339, Btus_1728, Btus_1269, Btus_1869, Btus_2163